One subsystem of Generic genome-scale metabolic model of Homo sapiens (jyryu3161/troppo), a genome-scale metabolic model of Homo sapiens: 48 reactions and 21 genes.

1. HMR_0709, EC 3.1.2.2, 3.1.2.22
   H2O + palmitoyl-CoA → CoA + H+ + palmitate  (peroxisome)
   Genes: ACOT7 or ACOT2 or PPT1 or BAAT or ACOT4 or ACOT1 or ACOT6 or PPT2 or EGFL8
   Evidence: PMID 10092594, 6151837

2. HMR_2172, EC 3.1.2.14, 3.1.2.21
   dodecanoyl-[ACP] + H2O → [ACP] + H+ + lauric acid  (cytosol)
   Genes: OLAH or FASN

3. HMR_2150, EC 2.3.1.85
   [ACP] + acetyl-CoA → acetyl-[ACP] + CoA  (cytosol)
   Genes: FASN
   Evidence: PMID 11750882, 4452359, 6137188, 7567999, 7834997, 8962082

4. HMR_2151, EC 2.3.1.85, 2.3.1.39
   [ACP] + malonyl-CoA → CoA + malonyl-[ACP]  (cytosol)
   Genes: MCAT or FASN
   Evidence: PMID 11750882, 12882974, 4452359, 6137188, 7567999, 7834997, 8962082

5. 3-Oxoacyl-Acp Synthase, Mitochondrial Polyunsaturated Fatty Acid Biosynthesis, EC 2.3.1.85
   H+ + hexadecanoyl-[ACP] + malonyl-[ACP] → [ACP] + CO2 + 3-Oxostearoyl-ACP  (cytosol)
   Genes: OXSM
   Evidence: PMID 11750882, 4452359, 6137188, 7567999, 7834997, 8962082

6. Fatty Acid Synthase Polyunsaturated Fatty Acid Biosynthesis, EC 2.3.1.85
   H+ + NADPH + 3-Oxostearoyl-ACP → NADP+ + 3-Hydroxystearoyl-ACP  (cytosol)
   Genes: FASN
   Evidence: PMID 11750882, 4452359, 6137188, 7567999, 7834997, 8962082

7. Fatty Acid Synthase Polyunsaturated Fatty Acid Biosynthesis, EC 2.3.1.85
   3-Hydroxystearoyl-ACP → H2O + (2E)-Octadecenoyl-ACP  (cytosol)
   Genes: FASN
   Evidence: PMID 7567999

8. Fatty Acid Synthase Polyunsaturated Fatty Acid Biosynthesis, EC 2.3.1.85
   H+ + NADPH + (2E)-Octadecenoyl-ACP → NADP+ + Stearoyl-ACP  (cytosol)
   Genes: FASN
   Evidence: PMID 7567999

9. Oleoyl-Acp Hydrolase, EC 2.3.1.85
   H2O + Stearoyl-ACP → [ACP] + H+ + stearate  (cytosol)
   Genes: OLAH
   Evidence: PMID 7567999

10. HMR_2177, EC 3.1.2.14, 2.3.1.85
   H2O + tetradecanoyl-[ACP] → [ACP] + H+ + myristic acid  (cytosol)
   Genes: OLAH or FASN

11. HMR_2182, EC 3.1.2.14, 2.3.1.85
   H2O + hexadecanoyl-[ACP] → [ACP] + H+ + palmitate  (cytosol)
   Genes: OLAH or FASN
   Evidence: PMID 7567999

12. HMR_2248, EC 3.1.2.14, 2.3.1.85
   H2O + tridecanoyl-[ACP] → [ACP] + H+ + tridecylic acid  (cytosol)
   Genes: OLAH or FASN

13. HMR_2253, EC 3.1.2.14, 2.3.1.85
   H2O + pentadecanoyl-[ACP] → [ACP] + H+ + pentadecylic acid  (cytosol)
   Genes: OLAH or FASN

14. HMR_2258, EC 3.1.2.14, 2.3.1.85
   H2O + heptadecanoyl-[ACP] → [ACP] + H+ + margaric acid  (cytosol)
   Genes: OLAH or FASN

15. Stearoyl Coenzyme A Desaturase (N-C18:0CoA -> N-C18:1CoA), EC 1.14.19.1
   H+ + NADH + O2 + stearoyl-CoA → 2 H2O + NAD+ + 11-Octadecenoyl Coenzyme A  (cytosol)
   Genes: SCD
   Evidence: PMID 14967823

16. Fatty Acyl Coenzyme A Desaturase (N-C18:1CoA -> N-C18:2CoA), EC 1.14.99.25
   (2E)-octadecenoyl-CoA + H+ + NADH + O2 → (6Z,9Z)-octadecadienoyl-CoA + 2 H2O + NAD+  (cytosol)
   Genes: FADS2

17. Fatty Acyl Coenzyme A Desaturase (N-C18:2CoA -> N-C18:3CoA), EC 1.14.99.25
   H+ + linoleoyl-CoA + NADH + O2 → gamma-linolenoyl-CoA + 2 H2O + NAD+  (cytosol)
   Genes: FADS2 or FADS1

18. Fatty-Acyl Coenzyme A Elongation (N-C18:3CoA), EC 2.3.1.86
   gamma-linolenoyl-CoA + 5 H+ + malonyl-CoA + 4 NADPH + O2 → CO2 + CoA + dihomo-gamma-linolenoyl-CoA + 3 H2O + 4 NADP+  (cytosol)
   Genes: ELOVL5 or ELOVL4 or ELOVL6 or ELOVL2
   Evidence: PMID 11138005, 15189125

19. Fatty Acyl Coenzyme A Desaturase (N-C20:3CoA -> N-C20:4CoA), EC 1.14.19.1
   dihomo-gamma-linolenoyl-CoA + H+ + NADH + O2 → arachidonyl-CoA + 2 H2O + NAD+  (cytosol)
   Genes: FADS1

20. Fatty-Acyl Coenzyme A Elongation (N-C20:4CoA), EC 2.3.1.86
   arachidonyl-CoA + 5 H+ + malonyl-CoA + 4 NADPH + O2 → (7Z,10Z,13Z,16Z)-docosatetraenoyl-CoA + CO2 + CoA + 3 H2O + 4 NADP+  (cytosol)
   Genes: ELOVL5 or ELOVL4 or ELOVL6 or ELOVL2
   Evidence: PMID 11138005, 15189125

21. Fatty-Acyl Coenzyme A Elongation (N-C20:4CoA), EC 2.3.1.86
   (6Z,9Z,12Z,15Z)-octadecatetraenoyl-CoA + 5 H+ + malonyl-CoA + 4 NADPH + O2 → (8Z,11Z,14Z,17Z)-eicosatetraenoyl-CoA + CO2 + CoA + 3 H2O + 4 NADP+  (cytosol)
   Genes: ELOVL5 or ELOVL4 or ELOVL6 or ELOVL2
   Evidence: PMID 11138005, 15189125

22. Fatty Acyl Coenzyme A Desaturase (N-C20:4CoA -> N-C20:5CoA), EC 1.14.19.1
   (8Z,11Z,14Z,17Z)-eicosatetraenoyl-CoA + H+ + NADH + O2 → (5Z,8Z,11Z,14Z,17Z)-eicosapentaenoyl-CoA + 2 H2O + NAD+  (cytosol)
   Genes: FADS1

23. Fatty-Acyl Coenzyme A Elongation (N-C20:5CoA), EC 2.3.1.86
   (5Z,8Z,11Z,14Z,17Z)-eicosapentaenoyl-CoA + 5 H+ + malonyl-CoA + 4 NADPH + O2 → (7Z,10Z,13Z,16Z,19Z)-docosapentaenoyl-CoA + CO2 + CoA + 3 H2O + 4 NADP+  (cytosol)
   Genes: ELOVL5 or ELOVL4 or ELOVL6 or ELOVL2
   Evidence: PMID 11138005, 15189125

24. Fatty-Acyl Coenzyme A Synthase (N-C12:0CoA), EC 2.3.1.86
   decanoyl-CoA + 3 H+ + malonyl-CoA + 2 NADPH → CO2 + CoA + H2O + lauroyl-CoA + 2 NADP+  (cytosol)
   Evidence: PMID 11756679, 15507492

25. Fatty-Acyl Coenzyme A Synthase (N-C14:0CoA), EC 2.3.1.86
   3 H+ + lauroyl-CoA + malonyl-CoA + 2 NADPH → CO2 + CoA + H2O + myristoyl-CoA + 2 NADP+  (cytosol)
   Evidence: PMID 11756679, 15507492, 2669958

26. Fatty-Acyl Coenzyme A Synthase (N-C16:0CoA), EC 2.3.1.86
   3 H+ + malonyl-CoA + myristoyl-CoA + 2 NADPH → CO2 + CoA + H2O + 2 NADP+ + palmitoyl-CoA  (cytosol)
   Evidence: PMID 11756679, 15507492, 2669958

27. Fatty Acyl Coenzyme A Synthase (N-C8:0CoA), Lumped Reaction, EC 2.3.1.86
   acetyl-CoA + 9 H+ + 3 malonyl-CoA + 6 NADPH → 3 CO2 + 3 CoA + 3 H2O + 6 NADP+ + octanoyl-CoA  (cytosol)
   Genes: FASN
   Evidence: PMID 11756679, 15507492, 2669958

28. (3R)-3-Hydroxytetradecanoyl-[Acyl-Carrier-Protein]:NADP+ Oxidoreductase Fatty Acid Biosynthesis, EC 2.3.1.85
   HMA + NADP+ → 3-oxotetradecanoyl-[ACP] + H+ + NADPH  (cytosol)
   Genes: FASN
   Evidence: PMID 11750882, 4452359, 6137188, 7567999, 7834997, 8962082

29. RE3241, EC 2.3.1.16
   H+ + malonyl-CoA + palmitoleoyl-CoA → CO2 + CoA + 3-Oxo-Cis-9-Octadecenoyl Coenzyme A  (cytosol)
   Genes: ELOVL5 or ELOVL4 or ELOVL6 or ELOVL2
   Evidence: PMID 10970790

30. RE3242, EC 2.3.1.16
   H+ + NADPH + 3-Oxo-Cis-9-Octadecenoyl Coenzyme A ⇌ NADP+ + 3(S)-Hydroxy-Cis-9-Octadecenoyl Coenzyme A  (cytosol)
   Evidence: PMID 10970790

31. RE3243, EC 4.2.1.17
   3(S)-Hydroxy-Cis-9-Octadecenoyl Coenzyme A ⇌ H2O + Trans,Cis-2,9-Octadecadienoyl Coenzyme A  (cytosol)
   Evidence: PMID 10970790, 11567032, 2114179

32. RE3244, EC 5.1.99.4
   H+ + NADPH + Trans,Cis-2,9-Octadecadienoyl Coenzyme A ⇌ NADP+ + oleoyl-CoA  (cytosol)
   Evidence: PMID 10970790

33. RE3241, EC 2.3.1.16
   H+ + malonyl-CoA + palmitoleoyl-CoA → CO2 + CoA + 3-Oxo-Cis-9-Octadecenoyl Coenzyme A  (endoplasmic reticulum)
   Genes: ELOVL5 or ELOVL1 or ELOVL6 or ELOVL2
   Evidence: PMID 10970790

34. RE3242, EC 4.2.1.17
   H+ + NADPH + 3-Oxo-Cis-9-Octadecenoyl Coenzyme A ⇌ NADP+ + 3(S)-Hydroxy-Cis-9-Octadecenoyl Coenzyme A  (endoplasmic reticulum)
   Genes: ELOVL1
   Evidence: PMID 10970790

35. RE3243, EC 4.2.1.17
   3(S)-Hydroxy-Cis-9-Octadecenoyl Coenzyme A ⇌ H2O + Trans,Cis-2,9-Octadecadienoyl Coenzyme A  (endoplasmic reticulum)
   Genes: ELOVL1
   Evidence: PMID 10970790, 11567032, 2114179

36. RE3244
   H+ + NADPH + Trans,Cis-2,9-Octadecadienoyl Coenzyme A ⇌ NADP+ + oleoyl-CoA  (endoplasmic reticulum)
   Genes: ELOVL1
   Evidence: PMID 10970790

37. RE3224
   H+ + malonyl-CoA + oleoyl-CoA → CO2 + CoA + 3-oxo-11-cis-eicosenoyl-CoA  (endoplasmic reticulum)
   Genes: ELOVL5 or ELOVL1 or ELOVL6 or ELOVL2
   Evidence: PMID 10970790

38. RE3227
   H+ + NADPH + 3-oxo-11-cis-eicosenoyl-CoA ⇌ NADP+ + 3(S)-hydroxy-11-cis-eicosenoyl-CoA  (endoplasmic reticulum)
   Genes: ELOVL1
   Evidence: PMID 10970790

39. RE3228
   3(S)-hydroxy-11-cis-eicosenoyl-CoA ⇌ H2O + trans,cis-2,11-eicosadienoyl-CoA  (endoplasmic reticulum)
   Genes: ELOVL1
   Evidence: PMID 10970790

40. RE3229
   H+ + NADPH + trans,cis-2,11-eicosadienoyl-CoA ⇌ (11Z)-eicosenoyl-CoA + NADP+  (endoplasmic reticulum)
   Genes: ELOVL1
   Evidence: PMID 10970790

41. RE3225
   (11Z)-eicosenoyl-CoA + H+ + malonyl-CoA → CO2 + CoA + 3-oxo-13cis-docosenoyl-CoA  (endoplasmic reticulum)
   Genes: ELOVL5 or ELOVL1 or ELOVL6 or ELOVL2
   Evidence: PMID 10970790

42. RE3230
   H+ + NADPH + 3-oxo-13cis-docosenoyl-CoA ⇌ NADP+ + 3(S)-hydroxy-13-cis-docosenoyl-CoA  (endoplasmic reticulum)
   Genes: ELOVL1
   Evidence: PMID 10970790

43. RE3231
   3(S)-hydroxy-13-cis-docosenoyl-CoA ⇌ H2O + trans,cis-2,13-docosadienoyl-CoA  (endoplasmic reticulum)
   Genes: ELOVL1
   Evidence: PMID 10970790

44. RE3232
   H+ + NADPH + trans,cis-2,13-docosadienoyl-CoA ⇌ (13Z)-docosenoyl-CoA + NADP+  (endoplasmic reticulum)
   Genes: ELOVL1
   Evidence: PMID 10970790

45. RE3226
   (13Z)-docosenoyl-CoA + H+ + malonyl-CoA → CO2 + CoA + 3-oxo-cis-15-tetracosaenoyl-CoA  (endoplasmic reticulum)
   Genes: ELOVL5 or ELOVL1 or ELOVL6 or ELOVL2
   Evidence: PMID 10970790

46. RE3234, EC 1.1.1.35
   H+ + NADPH + 3-oxo-cis-15-tetracosaenoyl-CoA ⇌ NADP+ + 3(S)-hydroxy-cis-15-tetracosaenoyl-CoA  (endoplasmic reticulum)
   Genes: ELOVL1
   Evidence: PMID 10970790

47. RE3235, EC 1.1.1.35
   3(S)-hydroxy-cis-15-tetracosaenoyl-CoA ⇌ H2O + trans,cis-2,15-tetracosadienoyl-CoA  (endoplasmic reticulum)
   Genes: ELOVL1
   Evidence: PMID 10970790

48. RE3236
   H+ + NADPH + trans,cis-2,15-tetracosadienoyl-CoA ⇌ (15Z)-tetracosenoyl-CoA + NADP+  (endoplasmic reticulum)
   Genes: ELOVL1
   Evidence: PMID 10970790

Genes: ACOT7, ACOT2, PPT1, BAAT, ACOT4, ACOT1, ACOT6, PPT2, EGFL8, FASN, MCAT, OLAH, SCD, FADS2, FADS1, ELOVL5, ELOVL4, ELOVL6, ELOVL2, OXSM, ELOVL1

Subsystem: Fatty acid biosynthesis